A KEGG organism pathway
Organism: Salmonella enterica subsp. enterica serovar Typhimurium LT2 (Prokaryotes > Bacteria > Enterobacteria > Salmonella)
Genes are placed on KEGG's reference pathway by orthology. The organism may not use every step.

Reaction sequence 1:
1) D-Erythrose 4-phosphate <=> 4-Phospho-D-erythronate. D-Erythrose 4-phosphate + NAD+ + H2O <=> 4-Phospho-D-erythronate + NADH + H+ (R01825, EC 1.2.1.72). Catalysed by D-erythrose 4-phosphate dehydrogenase: epd (STM3070).
2) 4-Phospho-D-erythronate <=> 2-Oxo-3-hydroxy-4-phosphobutanoate. 4-Phospho-D-erythronate + NAD+ <=> 2-Oxo-3-hydroxy-4-phosphobutanoate + NADH + H+ (R04210, EC 1.1.1.290). Catalysed by erythronate-4-phosphate dehydrogenase: pdxB (STM2370).
3) 2-Oxo-3-hydroxy-4-phosphobutanoate <=> O-Phospho-4-hydroxy-L-threonine. O-Phospho-4-hydroxy-L-threonine + 2-Oxoglutarate <=> 2-Oxo-3-hydroxy-4-phosphobutanoate + L-Glutamate (R05085, EC 2.6.1.52). Catalysed by phosphoserine aminotransferase: serC (STM0977).
4) O-Phospho-4-hydroxy-L-threonine => 2-Amino-3-oxo-4-phosphonooxybutyrate. O-Phospho-4-hydroxy-L-threonine + NAD+ <=> 2-Amino-3-oxo-4-phosphonooxybutyrate + NADH + H+ (R05681, EC 1.1.1.262). Catalysed by 4-hydroxythreonine-4-phosphate dehydrogenase: pdxA (STM0091).
5) 2-Amino-3-oxo-4-phosphonooxybutyrate => 3-Amino-2-oxopropyl phosphate. 2-Amino-3-oxo-4-phosphonooxybutyrate <=> 3-Amino-2-oxopropyl phosphate + CO2 (R07406, EC 1.1.1.262). Catalysed by 4-hydroxythreonine-4-phosphate dehydrogenase: pdxA.
6) 3-Amino-2-oxopropyl phosphate => Pyridoxine phosphate. 3-Amino-2-oxopropyl phosphate + 1-Deoxy-D-xylulose 5-phosphate <=> Pyridoxine phosphate + Orthophosphate + 2 H2O (R05838, EC 2.6.99.2). Catalysed by pyridoxine 5-phosphate synthase: pdxJ (STM2578).
7) Pyridoxine phosphate => Pyridoxal phosphate. Pyridoxine phosphate + Oxygen <=> Hydrogen peroxide + Pyridoxal phosphate (R00278, EC 1.4.3.5). Catalysed by pyridoxamine 5'-phosphate oxidase: pdxH (STM1448).

Further reactions:
  O-Phospho-4-hydroxy-L-threonine => 4-Hydroxy-L-threonine. O-Phospho-4-hydroxy-L-threonine + H2O <=> 4-Hydroxy-L-threonine + Orthophosphate (R05086, EC 4.2.3.1). Catalysed by threonine synthase: thrC (STM0004).
  Pyridoxal => Pyridoxal phosphate. ATP + Pyridoxal <=> ADP + Pyridoxal phosphate (R00174, EC 2.7.1.35). Catalysed by pyridoxine kinase: pdxK (STM2435), pdxY (STM1450).
  Pyridoxine <=> Pyridoxal. Pyridoxine + Oxygen <=> Pyridoxal + Hydrogen peroxide (R01711, EC 1.4.3.5). Catalysed by pyridoxamine 5'-phosphate oxidase: pdxH.
  Pyridoxine => Pyridoxine phosphate. ATP + Pyridoxine <=> ADP + Pyridoxine phosphate (R01909, EC 2.7.1.35). Catalysed by pyridoxine kinase: pdxK, pdxY.
  Pyridoxamine phosphate => Pyridoxal phosphate. Pyridoxamine phosphate + H2O + Oxygen <=> Pyridoxal phosphate + Ammonia + Hydrogen peroxide (R00277, EC 1.4.3.5). Catalysed by pyridoxamine 5'-phosphate oxidase: pdxH.
  Pyridoxamine <=> Pyridoxal. Pyridoxamine + H2O + Oxygen <=> Pyridoxal + Ammonia + Hydrogen peroxide (R01710, EC 1.4.3.5). Catalysed by pyridoxamine 5'-phosphate oxidase: pdxH.
  Pyridoxamine => Pyridoxamine phosphate. ATP + Pyridoxamine <=> ADP + Pyridoxamine phosphate (R02493, EC 2.7.1.35). Catalysed by pyridoxine kinase: pdxK, pdxY.

Compounds on the reference map, across all species:
Pyridoxal phosphate; L-Glutamine; D-Ribose 5-phosphate; D-Glyceraldehyde 3-phosphate; Succinate semialdehyde; Pyridoxal; Glycolaldehyde; D-Erythrose 4-phosphate; Pyridoxine; Pyridoxamine; Pyridoxine phosphate; Pyridoxamine phosphate; 4-Pyridoxate; 4-Pyridoxolactone; 2-(Acetamidomethylene)succinate; 3-Hydroxy-2-methylpyridine-5-carboxylate; 4-Phospho-D-erythronate; 2-(Hydroxymethyl)-4-oxobutanoate; 3-Hydroxy-2-methylpyridine-4,5-dicarboxylate; 2-(Hydroxymethyl)-3-(acetamidomethylene)succinate; 3-Hydroxy-4-hydroxymethyl-2-methylpyridine-5-carboxylate; 2-Methyl-3-hydroxy-5-formylpyridine-4-carboxylate; Isopyridoxal; 5-Pyridoxolactone; 2-Oxo-3-hydroxy-4-phosphobutanoate; O-Phospho-4-hydroxy-L-threonine; 4-Hydroxy-L-threonine; 2-Amino-3-oxo-4-phosphonooxybutyrate; 3-Amino-2-oxopropyl phosphate

Name of this pathway: Vitamin B6 metabolism - Salmonella enterica subsp. enterica serovar Typhimurium LT2
KEGG pathway stm00750
Class: Metabolism > Metabolism of cofactors and vitamins

Modules complete in this genome:
  Pyridoxal phosphate biosynthesis, erythrose-4P => pyridoxal-P (M00124)

Related pathways:
  Glycolysis / Gluconeogenesis; Pentose phosphate pathway; Glyoxylate and dicarboxylate metabolism; Butanoate metabolism; Thiamine metabolism
